One subsystem of output_orthofinder_from_sf301 (PaulineGHG/aucomana), a genome-scale metabolic model of an organism or community that the file does not name: 4 reactions and 5 genes.

reaction | equation | compartment | EC | gene rule | PMID
homoserine kinase | L-homoserine + ATP => H+ + O-phospho-L-homoserine + ADP | cytosol | - | ECIAI1_0003 | -
cystathionine gamma-synthase | L-cysteine + O-phospho-L-homoserine => L-cystathionine + phosphate | cytosol | - | ECIAI1_4148 | -
cystathionine beta-lyase; maltose regulon modulator | L-cystathionine => 2-aminoprop-2-enoate + L-homocysteine | cytosol | - | (ECIAI1_3156) or (ECIAI1_1673) | -
tetrahydropteroyltriglutamate methyltransferase | 5-methyltetrahydropteroyl tri-L-glutamate + L-homocysteine => tetrahydropteroyl tri-L-glutamate + L-methionine | cytosol | - | ECIAI1_4024 | -

Subsystem: L-methionine biosynthesis II (plants)